One subsystem of m9-EX_glc_e:7.44-controlContext_Model (extrevaro/e-merlin), a genome-scale metabolic model of Pseudomonas putida KT2440: 102 reactions and 45 genes.
The model file names no subsystems; reactions are grouped by the subsystem or pathway that their identifiers have in BiGG, VMH, KEGG or MetaCyc, so a group may be only a fragment of its pathway.

- Ethanolamine -> Acetaldehyde + Ammonium in the cytosol. Ethanolamine ammonia-lyase (EC 4.3.1.7), encoded by PP_0542 and PP_0543.
- ATP C10H12N5O13P3 [cytosol] + CoA [cytosol] + Decanoate (n-C10:0) [periplasm] + H+ [periplasm] -> AMP C10H12N5O7P [cytosol] + Decanoyl-CoA (n-C10:0CoA) [cytosol] + H+ [cytosol] + Diphosphate [cytosol]. Fatty-acid-CoA ligase (decanoate transport via vectoral Co-A coupling), encoded by PP_2213 or PP_4549 or PP_4550.
- Decanoyl-CoA (n-C10:0CoA) + H2O -> CoA + Decanoate (n-C10:0) + H+ in the cytosol. Fatty-acid-CoA thioesterase (decanoate) (EC 3.1.2.2), encoded by PP_4762.
- ATP C10H12N5O13P3 [cytosol] + CoA [cytosol] + Dodecanoate (n-C12:0) [periplasm] + H+ [periplasm] -> AMP C10H12N5O7P [cytosol] + Dodecanoyl-CoA (n-C12:0CoA) [cytosol] + H+ [cytosol] + Diphosphate [cytosol]. Fatty-acid-CoA ligase (dodecanoate transport via vectoral Co-A coupling), encoded by PP_2213 or PP_4549 or PP_4550.
- Dodecanoyl-CoA (n-C12:0CoA) + H2O -> CoA + Dodecanoate (n-C12:0) + H+ in the cytosol. Fatty-acid-CoA thioesterase (dodecanoate) (EC 3.1.2.2), encoded by PP_4762.
- ATP C10H12N5O13P3 [cytosol] + CoA [cytosol] + H+ [periplasm] + Tetradecanoate (n-C14:0) [periplasm] -> AMP C10H12N5O7P [cytosol] + H+ [cytosol] + Diphosphate [cytosol] + Tetradecanoyl-CoA (n-C14:0CoA) [cytosol]. Fatty-acid-CoA ligase (tetradecanoate transport via vectoral Co-A coupling), encoded by PP_2213 or PP_4549 or PP_4550.
- H2O + Tetradecanoyl-CoA (n-C14:0CoA) -> CoA + H+ + Tetradecanoate (n-C14:0) in the cytosol. Fatty-acid-CoA thioesterase (tetradecanoate) (EC 3.1.2.2), encoded by PP_4762.
- ATP C10H12N5O13P3 [cytosol] + CoA [cytosol] + H+ [periplasm] + Tetradecenoate (n-C14:1) [periplasm] -> AMP C10H12N5O7P [cytosol] + H+ [cytosol] + Diphosphate [cytosol] + Tetradecenoyl-CoA (n-C14:1CoA) [cytosol]. Fatty-acid-CoA ligase (tetradecenoate transport via vectoral Co-A coupling), encoded by PP_2213 or PP_4549 or PP_4550.
- H2O + Tetradecenoyl-CoA (n-C14:1CoA) -> CoA + H+ + Tetradecenoate (n-C14:1) in the cytosol. Fatty-acid-CoA thioesterase (tetradecenoate), encoded by PP_4762.
- ATP C10H12N5O13P3 [cytosol] + CoA [cytosol] + H+ [periplasm] + Hexadecanoate (n-C16:0) [periplasm] -> AMP C10H12N5O7P [cytosol] + H+ [cytosol] + Palmitoyl-CoA (n-C16:0CoA) [cytosol] + Diphosphate [cytosol]. Fatty-acid-CoA ligase (hexadecanoate transport via vectoral Co-A coupling), encoded by PP_2213 or PP_4549 or PP_4550.
- H2O + Palmitoyl-CoA (n-C16:0CoA) -> CoA + H+ + Hexadecanoate (n-C16:0) in the cytosol. Fatty-acid-CoA thioesterase (hexadecanoate) (EC 3.1.2.2, 3.1.2.22), encoded by PP_0418 or PP_4762.
- ATP C10H12N5O13P3 [cytosol] + CoA [cytosol] + H+ [periplasm] + Hexadecenoate (n-C16:1) [periplasm] -> AMP C10H12N5O7P [cytosol] + H+ [cytosol] + Hexadecenoyl-CoA (n-C16:1CoA) [cytosol] + Diphosphate [cytosol]. Fatty-acid-CoA ligase (hexadecenoate transport via vectoral Co-A coupling), encoded by PP_2213 or PP_4549 or PP_4550.
- H2O + Hexadecenoyl-CoA (n-C16:1CoA) -> CoA + H+ + Hexadecenoate (n-C16:1) in the cytosol. Fatty-acid-CoA thioesterase (hexadecenoate), encoded by PP_4762.
- ATP C10H12N5O13P3 [cytosol] + CoA [cytosol] + H+ [periplasm] + Octadecanoate (n-C18:0) [periplasm] -> AMP C10H12N5O7P [cytosol] + H+ [cytosol] + Diphosphate [cytosol] + Stearoyl-CoA (n-C18:0CoA) [cytosol]. Fatty-acid-CoA ligase (octadecanoate transport via vectoral Co-A coupling), encoded by PP_2213 or PP_4549 or PP_4550.
- H2O + Stearoyl-CoA (n-C18:0CoA) -> CoA + H+ + Octadecanoate (n-C18:0) in the cytosol. Fatty-acid-CoA thioesterase (octadecanoate) (EC 3.1.2.2), encoded by PP_4762.
- ATP C10H12N5O13P3 [cytosol] + CoA [cytosol] + H+ [periplasm] + Octadecenoate (n-C18:1) [periplasm] -> AMP C10H12N5O7P [cytosol] + H+ [cytosol] + Octadecenoyl-CoA (n-C18:1CoA) [cytosol] + Diphosphate [cytosol]. Fatty-acid-CoA ligase (octadecenoate transport via vectoral Co-A coupling), encoded by PP_2213 or PP_4549 or PP_4550.
- H2O + Octadecenoyl-CoA (n-C18:1CoA) -> CoA + H+ + Octadecenoate (n-C18:1) in the cytosol. Fatty-acid-CoA thioesterase (octadecenoate), encoded by PP_4762.
- ATP C10H12N5O13P3 [cytosol] + CoA [cytosol] + H+ [periplasm] + Hexanoate (n-C6:0) [periplasm] -> AMP C10H12N5O7P [cytosol] + H+ [cytosol] + Hexanoyl-CoA (n-C6:0CoA) [cytosol] + Diphosphate [cytosol]. Fatty-acid-CoA ligase (hexanoate transport via vectoral Co-A coupling), encoded by PP_2213 or PP_4549 or PP_4550.
- H2O + Hexanoyl-CoA (n-C6:0CoA) -> CoA + H+ + Hexanoate (n-C6:0) in the cytosol. Fatty-acid-CoA thioesterase (hexanoate), encoded by PP_4762.
- ATP C10H12N5O13P3 [cytosol] + CoA [cytosol] + H+ [periplasm] + Octanoate (n-C8:0) [periplasm] -> AMP C10H12N5O7P [cytosol] + H+ [cytosol] + Octanoyl-CoA (n-C8:0CoA) [cytosol] + Diphosphate [cytosol]. Fatty-acid-CoA ligase (octanoate transport via vectoral Co-A coupling), encoded by PP_2213 or PP_4549 or PP_4550.
- H2O + Octanoyl-CoA (n-C8:0CoA) -> CoA + H+ + Octanoate (n-C8:0) in the cytosol. Fatty-acid-CoA thioesterase (octanoate), encoded by PP_4762.
- Acetyl-CoA + D-Glucosamine 1-phosphate -> N-Acetyl-D-glucosamine 1-phosphate + CoA + H+ in the cytosol. Glucosamine-1-phosphate N-acetyltransferase (EC 2.3.1.157, 2.3.1.4), encoded by PP_5411.
- N-Acetyl-D-glucosamine 1-phosphate + H+ + UTP C9H11N2O15P3 -> Diphosphate + UDP-N-acetyl-D-glucosamine in the cytosol. UDP-N-acetylglucosamine diphosphorylase (EC 2.7.7.23), encoded by PP_5411.
- UDP-N-acetyl-D-glucosamine <-> UDP-N-acetyl-D-mannosamine in the cytosol. UDP-N-acetylglucosamine 2-epimerase (EC 5.1.3.14), encoded by PP_1811.
- Phosphoenolpyruvate + UDP-N-acetyl-D-glucosamine -> Phosphate + UDP-N-acetyl-3-O-(1-carboxyvinyl)-D-glucosamine in the cytosol. UDP-N-acetylglucosamine 1-carboxyvinyltransferase (EC 2.5.1.7), encoded by PP_0964.
- H+ + NADPH + UDP-N-acetyl-3-O-(1-carboxyvinyl)-D-glucosamine -> NADP+ + UDP-N-acetylmuramate in the cytosol. UDP-N-acetylenolpyruvoylglucosamine reductase (EC 1.3.1.98), encoded by PP_1904 or PP_3745.
- L-Alanine + ATP C10H12N5O13P3 + UDP-N-acetylmuramate -> ADP C10H12N5O10P2 + H+ + Phosphate + UDP-N-acetylmuramoyl-L-alanine in the cytosol. UDP-N-acetylmuramoyl-L-alanine synthetase (EC 6.3.2.8), encoded by PP_0547 or PP_1338.
- ATP C10H12N5O13P3 + D-Glutamate + UDP-N-acetylmuramoyl-L-alanine -> ADP C10H12N5O10P2 + H+ + Phosphate + UDP-N-acetylmuramoyl-L-alanyl-D-glutamate in the cytosol. UDP-N-acetylmuramoyl-L-alanyl-D-glutamate synthetase (EC 6.3.2.9), encoded by PP_1335.
- Meso-2,6-Diaminoheptanedioate + ATP C10H12N5O13P3 + UDP-N-acetylmuramoyl-L-alanyl-D-glutamate -> ADP C10H12N5O10P2 + H+ + Phosphate + UDP-N-acetylmuramoyl-L-alanyl-D-gamma-glutamyl-meso-2,6-diaminopimelate in the cytosol. UDP-N-acetylmuramoyl-L-alanyl-D-glutamyl-meso-2,6-diaminopimelate synthetase (EC 6.3.2.13), encoded by PP_1332.
- D-Alanyl-D-alanine + ATP C10H12N5O13P3 + UDP-N-acetylmuramoyl-L-alanyl-D-gamma-glutamyl-meso-2,6-diaminopimelate -> ADP C10H12N5O10P2 + H+ + Phosphate + UDP-N-acetylmuramoyl-L-alanyl-D-glutamyl-meso-2,6-diaminopimeloyl-D-alanyl-D-alanine in the cytosol. UDP-N-acetylmuramoyl-L-alanyl-D-glutamyl-meso-2,6-diaminopimeloyl-D-alanyl-D-alanine synthetase (EC 6.3.2.10), encoded by PP_1333.
- Undecaprenyl phosphate + UDP-N-acetylmuramoyl-L-alanyl-D-glutamyl-meso-2,6-diaminopimeloyl-D-alanyl-D-alanine -> Undecaprenyl-diphospho-N-acetylmuramoyl-L-alanyl-D-glutamyl-meso-2,6-diaminopimeloyl-D-alanyl-D-alanine + UMP C9H11N2O9P in the cytosol. Phospho-N-acetylmuramoyl-pentapeptide-transferase (meso-2,6-diaminopimelate) (EC 2.7.8.13), encoded by PP_1334.
- UDP-N-acetyl-D-glucosamine + Undecaprenyl-diphospho-N-acetylmuramoyl-L-alanyl-D-glutamyl-meso-2,6-diaminopimeloyl-D-alanyl-D-alanine -> H+ + Undecaprenyl-diphospho-N-acetylmuramoyl-(N-acetylglucosamine)-L-ala-D-glu-meso-2,6-diaminopimeloyl-D-ala-D-ala + UDP C9H11N2O12P2 in the cytosol. UDP-N-acetylglucosamine-N-acetylmuramyl-(pentapeptide)pyrophosphoryl-undecaprenol N-acetylglucosamine transferase (EC 2.4.1.227), encoded by PP_1337.
- DTTP C10H13N2O14P3 + D-Glucose 1-phosphate + H+ -> DTDPglucose + Diphosphate in the cytosol. Glucose-1-phosphate thymidylyltransferase (EC 2.7.7.24), encoded by PP_1783.
- DTDPglucose -> DTDP-4-dehydro-6-deoxy-D-glucose + H2O in the cytosol. DTDPglucose 4,6-dehydratase (EC 4.2.1.46), encoded by PP_1785.
- DTDP-4-dehydro-6-deoxy-D-glucose -> DTDP-4-dehydro-6-deoxy-L-mannose in the cytosol. DTDP-4-dehydrorhamnose 3,5-epimerase (EC 5.1.3.13), encoded by PP_0265 or PP_1782.
- DTDP-4-dehydro-6-deoxy-L-mannose + H+ + NADPH -> DTDP-L-rhamnose + NADP+ in the cytosol. DTDP-4-dehydrorhamnose reductase (EC 1.1.1.133), encoded by PP_0500 or PP_1784.
- D-Glucose 1-phosphate + H+ + UTP C9H11N2O15P3 -> Diphosphate + UDPglucose in the cytosol. UTP-glucose-1-phosphate uridylyltransferase (irreversible) (EC 2.7.7.64, 2.7.7.9), encoded by PP_3821.
- D-Fructose 6-phosphate + L-Glutamine -> D-Glucosamine 6-phosphate + L-Glutamate in the cytosol. Glutamine-fructose-6-phosphate transaminase (EC 2.6.1.16), encoded by PP_5409.
- D-Glucosamine 1-phosphate <-> D-Glucosamine 6-phosphate in the cytosol. Phosphoglucosamine mutase (EC 5.4.2.10), encoded by PP_4716 or PP_5288.
- D-Glutamate <-> L-Glutamate in the cytosol. Glutamate racemase (EC 5.1.1.3), encoded by PP_0736.
- GDP C10H12N5O11P2 + H+ + D-Mannose 1-phosphate -> GDP-D-mannose + Phosphate in the cytosol. Mannose-1-phosphate guanylyltransferase (GDP) (EC 2.7.7.22), encoded by PP_1277 or PP_1776.
- GDP-D-mannose -> GDP-4-dehydro-6-deoxy-D-mannose + H2O in the cytosol. GDP-D-mannose dehydratase (EC 4.2.1.47), encoded by PP_1799.
- H2O + 1D-myo-Inositol 1-phosphate -> Myo-Inositol + Phosphate in the cytosol. Myo-inositol 1-phosphatase (EC 3.1.3.25), encoded by PP_0838.
- H2O + Undecaprenyl diphosphate -> H+ + Phosphate + Undecaprenyl phosphate in the cytosol. Undecaprenyl-diphosphatase, encoded by PP_2862.
- H2O + Undecaprenyl diphosphate -> H+ + Phosphate + Undecaprenyl phosphate in the periplasm. Undecaprenyl-diphosphatase (periplasm), encoded by PP_2862.
- 2 D-Alanine + ATP C10H12N5O13P3 <-> ADP C10H12N5O10P2 + D-Alanyl-D-alanine + H+ + Phosphate in the cytosol. D-alanine-D-alanine ligase (reversible) (EC 6.3.2.4), encoded by PP_1339 or PP_4346.
- Acetoacetyl-ACP + H+ + NADPH <-> (3R)-3-Hydroxyacyl-[acyl-carrier protein] + NADP+ in the cytosol. 3-oxoacyl-[acyl-carrier-protein] reductase (n-C4:0) (EC 1.1.1.100), encoded by PP_1914.
- (3R)-3-Hydroxyacyl-[acyl-carrier protein] -> But-2-enoyl-[acyl-carrier protein] + H2O in the cytosol. 3-hydroxyacyl-[acyl-carrier-protein] dehydratase (n-C4:0) (EC 4.2.1.58), encoded by PP_1602 or PP_4174.
- But-2-enoyl-[acyl-carrier protein] + H+ + NADPH -> Butyryl-ACP (n-C4:0ACP) + NADP+ in the cytosol. Enoyl-[acyl-carrier-protein] reductase (NADPH) (n-C4:0) (EC 2.3.1.86), no gene assigned.
- Butyryl-ACP (n-C4:0ACP) + H+ + Malonyl-[acyl-carrier protein] -> 3-Oxohexanoyl-[acyl-carrier protein] + Acyl carrier protein + CO2 in the cytosol. 3-oxoacyl-[acyl-carrier-protein] synthase (n-C6:0) (EC 2.3.1.86), encoded by PP_1916 or PP_3303 or PP_4175.
- 3-Oxohexanoyl-[acyl-carrier protein] + H+ + NADPH <-> (R)-3-Hydroxyhexanoyl-[acyl-carrier protein] + NADP+ in the cytosol. 3-oxoacyl-[acyl-carrier-protein] reductase (n-C6:0) (EC 1.1.1.100, 2.3.1.-, 2.3.1.85), encoded by PP_1914.
- (R)-3-Hydroxyhexanoyl-[acyl-carrier protein] -> H2O + Trans-Hex-2-enoyl-[acyl-carrier protein] in the cytosol. 3-hydroxyacyl-[acyl-carrier-protein] dehydratase (n-C6:0) (EC 2.3.1.-, 2.3.1.85, 2.3.1.86), encoded by PP_1602 or PP_4174.
- H+ + NADPH + Trans-Hex-2-enoyl-[acyl-carrier protein] -> Hexanoyl-ACP (n-C6:0ACP) + NADP+ in the cytosol. Enoyl-[acyl-carrier-protein] reductase (NADPH) (n-C6:0) (EC 2.3.1.86), no gene assigned.
- H+ + Hexanoyl-ACP (n-C6:0ACP) + Malonyl-[acyl-carrier protein] -> 3-Oxooctanoyl-[acyl-carrier protein] + Acyl carrier protein + CO2 in the cytosol. 3-oxoacyl-[acyl-carrier-protein] synthase (n-C8:0) (EC 2.3.1.86), encoded by PP_1916 or PP_3303 or PP_4175.
- 3-Oxooctanoyl-[acyl-carrier protein] + H+ + NADPH <-> (R)-3-Hydroxyoctanoyl-[acyl-carrier protein] + NADP+ in the cytosol. 3-oxoacyl-[acyl-carrier-protein] reductase (n-C8:0) (EC 1.1.1.100, 2.3.1.-, 2.3.1.85), encoded by PP_1914.
- (R)-3-Hydroxyoctanoyl-[acyl-carrier protein] -> H2O + Trans-Oct-2-enoyl-[acyl-carrier protein] in the cytosol. 3-hydroxyacyl-[acyl-carrier-protein] dehydratase (n-C8:0) (EC 2.3.1.-, 2.3.1.85, 2.3.1.86), encoded by PP_1602 or PP_4174.
- H+ + NADPH + Trans-Oct-2-enoyl-[acyl-carrier protein] -> Octanoyl-ACP (n-C8:0ACP) + NADP+ in the cytosol. Enoyl-[acyl-carrier-protein] reductase (NADPH) (n-C8:0) (EC 2.3.1.86), no gene assigned.
- H2O + Octanoyl-ACP (n-C8:0ACP) -> Acyl carrier protein + H+ + Octanoate (n-C8:0) in the cytosol. Fatty-acyl-ACP hydrolase (EC 3.1.2.21), encoded by PP_0922.
- H+ + Malonyl-[acyl-carrier protein] + Octanoyl-ACP (n-C8:0ACP) -> 3-Oxodecanoyl-[acyl-carrier protein] + Acyl carrier protein + CO2 in the cytosol. 3-oxoacyl-[acyl-carrier-protein] synthase (n-C10:0) (EC 2.3.1.86), encoded by PP_1916 or PP_3303 or PP_4175.
- 3-Oxodecanoyl-[acyl-carrier protein] + H+ + NADPH <-> (R)-3-Hydroxydecanoyl-[acyl-carrier protein] + NADP+ in the cytosol. 3-oxoacyl-[acyl-carrier-protein] reductase (n-C10:0) (EC 1.1.1.100, 2.3.1.-, 2.3.1.85), encoded by PP_1914.
- (R)-3-Hydroxydecanoyl-[acyl-carrier protein] -> H2O + Trans-Dec-2-enoyl-[acyl-carrier protein] in the cytosol. 3-hydroxyacyl-[acyl-carrier-protein] dehydratase (n-C10:0) (EC 2.3.1.-, 2.3.1.85, 2.3.1.86), encoded by PP_1602 or PP_4174.
- Trans-Dec-2-enoyl-[acyl-carrier protein] <-> Cis-dec-3-enoyl-[acyl-carrier protein] (n-C10:1) in the cytosol. Trans-2-decenoyl-ACP isomerase, encoded by PP_4174.
- Cis-dec-3-enoyl-[acyl-carrier protein] (n-C10:1) + H+ + Malonyl-[acyl-carrier protein] -> 3-oxo-cis-dodec-5-enoyl-[acyl-carrier protein] + Acyl carrier protein + CO2 in the cytosol. 3-oxoacyl-[acyl-carrier-protein] synthase (n-C12:1) (EC 2.3.1.41), encoded by PP_4175.
- 3-oxo-cis-dodec-5-enoyl-[acyl-carrier protein] + H+ + NADPH -> (R)-3-hydroxy-cis-dodec-5-enoyl-[acyl-carrier protein] + NADP+ in the cytosol. 3-oxoacyl-[acyl-carrier-protein] reductase (n-C12:1) (EC 1.1.1.100), encoded by PP_1914.
- (R)-3-hydroxy-cis-dodec-5-enoyl-[acyl-carrier protein] -> H2O + Trans-3-cis-5-dodecenoyl-[acyl-carrier protein] in the cytosol. 3-hydroxyacyl-[acyl-carrier-protein] dehydratase (n-C12:1) (EC 4.2.1.61), encoded by PP_1602 or PP_4174.
- H+ + NADH + Trans-3-cis-5-dodecenoyl-[acyl-carrier protein] -> Cis-dodec-5-enoyl-[acyl-carrier protein] (n-C12:1) + NAD+ in the cytosol. Enoyl-[acyl-carrier-protein] reductase (NADH) (n-C12:1) (EC 1.3.1.9), encoded by PP_4635.
- Cis-dodec-5-enoyl-[acyl-carrier protein] (n-C12:1) + H+ + Malonyl-[acyl-carrier protein] -> 3-oxo-cis-myristol-7-eoyl-[acyl-carrier protein] + Acyl carrier protein + CO2 in the cytosol. 3-oxoacyl-[acyl-carrier-protein] synthase (n-C14:1) (EC 2.3.1.41), encoded by PP_4175.
- 3-oxo-cis-myristol-7-eoyl-[acyl-carrier protein] + H+ + NADPH -> (R)-3-hydroxy-cis-myristol-7-eoyl-[acyl-carrier protein] + NADP+ in the cytosol. 3-oxoacyl-[acyl-carrier-protein] reductase (n-C14:1) (EC 1.1.1.100), encoded by PP_1914.
- (R)-3-hydroxy-cis-myristol-7-eoyl-[acyl-carrier protein] -> H2O + Trans-3-cis-7-myristoleoyl-[acyl-carrier protein] in the cytosol. 3-hydroxyacyl-[acyl-carrier-protein] dehydratase (n-C14:1) (EC 4.2.1.61), encoded by PP_1602 or PP_4174.
- H+ + NADPH + Trans-3-cis-7-myristoleoyl-[acyl-carrier protein] -> NADP+ + Cis-tetradec-7-enoyl-[acyl-carrier protein] (n-C14:1) in the cytosol. Enoyl-[acyl-carrier-protein] reductase (NADPH) (n-C14:1) (EC 1.3.1.10), no gene assigned.
- H2O + Cis-tetradec-7-enoyl-[acyl-carrier protein] (n-C14:1) -> Acyl carrier protein + H+ + Tetradecenoate (n-C14:1) in the cytosol. Fatty-acyl-ACP hydrolase (EC 3.1.2.14), encoded by PP_0922.
- H+ + Malonyl-[acyl-carrier protein] + Cis-tetradec-7-enoyl-[acyl-carrier protein] (n-C14:1) -> 3-oxo-cis-palm-9-eoyl-[acyl-carrier protein] + Acyl carrier protein + CO2 in the cytosol. 3-oxoacyl-[acyl-carrier-protein] synthase (n-C16:1) (EC 2.3.1.41), encoded by PP_4175.
- 3-oxo-cis-palm-9-eoyl-[acyl-carrier protein] + H+ + NADPH -> (R)-3-hydroxy-cis-palm-9-eoyl-[acyl-carrier protein] + NADP+ in the cytosol. 3-oxoacyl-[acyl-carrier-protein] reductase (n-C16:1) (EC 1.1.1.100), encoded by PP_1914.
- (R)-3-hydroxy-cis-palm-9-eoyl-[acyl-carrier protein] -> H2O + Trans-3-cis-9-palmitoleoyl-[acyl-carrier protein] in the cytosol. 3-hydroxyacyl-[acyl-carrier-protein] dehydratase (n-C16:1) (EC 4.2.1.61), encoded by PP_1602 or PP_4174.
- H+ + NADPH + Trans-3-cis-9-palmitoleoyl-[acyl-carrier protein] -> Cis-hexadec-9-enoyl-[acyl-carrier protein] (n-C16:1) + NADP+ in the cytosol. Enoyl-[acyl-carrier-protein] reductase (NADPH) (n-C16:1) (EC 1.3.1.10), no gene assigned.
- H2O + Cis-hexadec-9-enoyl-[acyl-carrier protein] (n-C16:1) -> Acyl carrier protein + H+ + Hexadecenoate (n-C16:1) in the cytosol. Fatty-acyl-ACP hydrolase (EC 3.1.2.14), encoded by PP_0922.
- H+ + Cis-hexadec-9-enoyl-[acyl-carrier protein] (n-C16:1) + Malonyl-[acyl-carrier protein] -> 3-oxo-cis-vacc-11-enoyl-[acyl-carrier protein] + Acyl carrier protein + CO2 in the cytosol. 3-oxoacyl-[acyl-carrier-protein] synthase (n-C18:1) (EC 2.3.1.179), encoded by PP_4175.
- 3-oxo-cis-vacc-11-enoyl-[acyl-carrier protein] + H+ + NADPH -> (R)-3-hydroxy-cis-vacc-11-enoyl-[acyl-carrier protein] + NADP+ in the cytosol. 3-oxoacyl-[acyl-carrier-protein] reductase (n-C18:1) (EC 1.1.1.100), encoded by PP_1914.
- (R)-3-hydroxy-cis-vacc-11-enoyl-[acyl-carrier protein] -> H2O + Trans-3-cis-11-vacceoyl-[acyl-carrier protein] in the cytosol. 3-hydroxyacyl-[acyl-carrier-protein] dehydratase (n-C18:1) (EC 4.2.1.61), encoded by PP_1602 or PP_4174.
- H+ + NADPH + Trans-3-cis-11-vacceoyl-[acyl-carrier protein] -> NADP+ + Cis-octadec-11-enoyl-[acyl-carrier protein] (n-C18:1) in the cytosol. Enoyl-[acyl-carrier-protein] reductase (NADPH) (n-C18:1) (EC 1.3.1.10), no gene assigned.
- H+ + NADPH + Trans-3-cis-5-dodecenoyl-[acyl-carrier protein] -> Cis-dodec-5-enoyl-[acyl-carrier protein] (n-C12:1) + NADP+ in the cytosol. Enoyl-[acyl-carrier-protein] reductase (NADPH) (n-C12:1) (EC 1.3.1.10), no gene assigned.
- H+ + NADPH + Trans-Dec-2-enoyl-[acyl-carrier protein] -> Decanoyl-ACP (n-C10:0ACP) + NADP+ in the cytosol. Enoyl-[acyl-carrier-protein] reductase (NADPH) (n-C10:0) (EC 2.3.1.86), no gene assigned.
- Decanoyl-ACP (n-C10:0ACP) + H2O -> Acyl carrier protein + Decanoate (n-C10:0) + H+ in the cytosol. Fatty-acyl-ACP hydrolase (EC 3.1.2.21), encoded by PP_0922.
- Decanoyl-ACP (n-C10:0ACP) + H+ + Malonyl-[acyl-carrier protein] -> 3-Oxododecanoyl-[acyl-carrier protein] + Acyl carrier protein + CO2 in the cytosol. 3-oxoacyl-[acyl-carrier-protein] synthase (n-C12:0) (EC 2.3.1.86), encoded by PP_1916 or PP_3303 or PP_4175.
- 3-Oxododecanoyl-[acyl-carrier protein] + H+ + NADPH <-> (R)-3-Hydroxydodecanoyl-[acyl-carrier protein] + NADP+ in the cytosol. 3-oxoacyl-[acyl-carrier-protein] reductase (n-C12:0) (EC 1.1.1.100, 2.3.1.-, 2.3.1.85), encoded by PP_1914.
- (R)-3-Hydroxydodecanoyl-[acyl-carrier protein] -> H2O + Trans-Dodec-2-enoyl-[acyl-carrier protein] in the cytosol. 3-hydroxyacyl-[acyl-carrier-protein] dehydratase (n-C12:0) (EC 2.3.1.-, 2.3.1.85, 2.3.1.86), encoded by PP_1602 or PP_4174.
- H+ + NADPH + Trans-Dodec-2-enoyl-[acyl-carrier protein] -> Dodecanoyl-ACP (n-C12:0ACP) + NADP+ in the cytosol. Enoyl-[acyl-carrier-protein] reductase (NADPH) (n-C12:0) (EC 2.3.1.86), no gene assigned.
- Dodecanoyl-ACP (n-C12:0ACP) + H2O -> Acyl carrier protein + Dodecanoate (n-C12:0) + H+ in the cytosol. Fatty-acyl-ACP hydrolase (EC 3.1.2.21), encoded by PP_0922.
- Dodecanoyl-ACP (n-C12:0ACP) + H+ + Malonyl-[acyl-carrier protein] -> 3-Oxotetradecanoyl-[acyl-carrier protein] + Acyl carrier protein + CO2 in the cytosol. 3-oxoacyl-[acyl-carrier-protein] synthase (n-C14:0) (EC 2.3.1.86), encoded by PP_1916 or PP_3303 or PP_4175.
- 3-Oxotetradecanoyl-[acyl-carrier protein] + H+ + NADPH <-> (R)-3-Hydroxytetradecanoyl-[acyl-carrier protein] + NADP+ in the cytosol. 3-oxoacyl-[acyl-carrier-protein] reductase (n-C14:0) (EC 1.1.1.100, 2.3.1.-, 2.3.1.85), encoded by PP_1914.
- (R)-3-Hydroxytetradecanoyl-[acyl-carrier protein] -> H2O + Trans-Tetradec-2-enoyl-[acyl-carrier protein] in the cytosol. 3-hydroxyacyl-[acyl-carrier-protein] dehydratase (n-C14:0) (EC 2.3.1.-, 2.3.1.85, 2.3.1.86), encoded by PP_1602 or PP_4174.
- H+ + NADPH + Trans-Tetradec-2-enoyl-[acyl-carrier protein] -> Myristoyl-ACP (n-C14:0ACP) + NADP+ in the cytosol. Enoyl-[acyl-carrier-protein] reductase (NADPH) (n-C14:0) (EC 2.3.1.86), no gene assigned.
- H2O + Myristoyl-ACP (n-C14:0ACP) -> Acyl carrier protein + H+ + Tetradecanoate (n-C14:0) in the cytosol. Fatty-acyl-ACP hydrolase (EC 3.1.2.14), encoded by PP_0922.
- H+ + Malonyl-[acyl-carrier protein] + Myristoyl-ACP (n-C14:0ACP) -> 3-Oxohexadecanoyl-[acyl-carrier protein] + Acyl carrier protein + CO2 in the cytosol. 3-oxoacyl-[acyl-carrier-protein] synthase (n-C16:0) (EC 2.3.1.86), encoded by PP_1916 or PP_3303 or PP_4175.
- 3-Oxohexadecanoyl-[acyl-carrier protein] + H+ + NADPH <-> R-3-hydroxypalmitoyl-[acyl-carrier protein] + NADP+ in the cytosol. 3-oxoacyl-[acyl-carrier-protein] reductase (n-C16:0) (EC 1.1.1.100, 2.3.1.-, 2.3.1.85), encoded by PP_1914.
- R-3-hydroxypalmitoyl-[acyl-carrier protein] -> H2O + Trans-Hexadec-2-enoyl-[acyl-carrier protein] in the cytosol. 3-hydroxyacyl-[acyl-carrier-protein] dehydratase (n-C16:0) (EC 2.3.1.-, 2.3.1.85, 2.3.1.86), encoded by PP_1602 or PP_4174.
- H+ + NADPH + Trans-Hexadec-2-enoyl-[acyl-carrier protein] -> NADP+ + Palmitoyl-ACP (n-C16:0ACP) in the cytosol. Enoyl-[acyl-carrier-protein] reductase (NADPH) (n-C16:0) (EC 1.3.1.10), no gene assigned.
- H2O + Palmitoyl-ACP (n-C16:0ACP) -> Acyl carrier protein + H+ + Hexadecanoate (n-C16:0) in the cytosol. Fatty-acyl-ACP hydrolase (EC 3.1.2.14), encoded by PP_0922.
- H+ + Malonyl-[acyl-carrier protein] + Palmitoyl-ACP (n-C16:0ACP) -> 3-Oxooctadecanoyl-[acyl-carrier protein] + Acyl carrier protein + CO2 in the cytosol. 3-oxoacyl-[acyl-carrier-protein] synthase (n-C18:0) (EC 2.3.1.41), encoded by PP_4175.
- 3-Oxooctadecanoyl-[acyl-carrier protein] + H+ + NADPH <-> (R)-3-Hydroxyoctadecanoyl-[acyl-carrier protein] + NADP+ in the cytosol. 3-oxoacyl-[acyl-carrier-protein] reductase (n-C18:0) (EC 1.1.1.100), encoded by PP_1914.
- (R)-3-Hydroxyoctadecanoyl-[acyl-carrier protein] -> H2O + Trans-octadec-2-enoyl-[acyl-carrier protein] in the cytosol. 3-hydroxyacyl-[acyl-carrier-protein] dehydratase (n-C18:0) (EC 2.3.1.-, 4.2.1.-, 4.2.1.61), encoded by PP_1602 or PP_4174.
- H+ + NADPH + Trans-octadec-2-enoyl-[acyl-carrier protein] -> Octadecanoyl-ACP (n-C18:0ACP) + NADP+ in the cytosol. Enoyl-[acyl-carrier-protein] reductase (NADPH) (n-C18:0) (EC 1.3.1.10), no gene assigned.

Subsystem: Cell Envelope Biosynthesis